One subsystem of Model Exported from COBRA Toolbox (emilpaulitz/PCM), a genome-scale metabolic model of an organism or community that the file does not name: 4 reactions and 3 genes.

1. (S)-4-Amino-5-oxopentanoate 4,5-aminomutase, EC 5.4.3.8
   S-4-Amino-5-oxopentanoate → 5-Aminolevulinate  (chloroplast)
   Genes: LOC103708108

2. porphobilinogen synthase, EC 4.2.1.24
   2 5-Aminolevulinate → 2 H2O, water + H+, proton + Porphobilinogen  (chloroplast)
   KEGG R00036

3. uroporphyrinogen I synthetase d0, EC 2.5.1.61
   H2O, water + 4 Porphobilinogen → 4 Ammonia + Hydroxymethylbilane  (chloroplast)
   Genes: LOC103709845 or LOC103723965
   KEGG R00084

4. URO-synthase_d0, EC 4.2.1.75
   Hydroxymethylbilane ⇌ H2O, water + Uroporphyrinogen_III  (chloroplast)
   KEGG R03165

Subsystem: MetaCyc:tetrapyrrole biosynthesis I (from glutamate)